Folate biosynthesis in Gemella morbillorum
Subsystem of 29391.22 (emmamglass/PATHGENN), a genome-scale metabolic model of Gemella morbillorum. It holds 11 reactions and 8 genes.
The model file names no subsystems; reactions are grouped by the subsystem or pathway that their identifiers have in BiGG, VMH, KEGG or MetaCyc, so a group may be only a fragment of its pathway.
Gene identifiers with a prefix, such as gmo:NCTC11323_01141, appear to be sequence matches in KEGG and can belong to other species.

reaction | equation | compartment | EC | gene rule | PMID
Gtp 8,9-Hydrolase | H2O + GTP → Formamidopyrimidine nucleoside triphosphate + H+ | cytosol | 3.5.4.16 | gmo:NCTC11323_01141 or gmo:NCTC11323_00860 | -
Formamidopyrimidine Nucleoside Triphosphate Amidohydrolase | H2O + Formamidopyrimidine nucleoside triphosphate ⇌ 2,5-Diaminopyrimidine nucleoside triphosphate + Formate + H+ | cytosol | 3.5.4.16 | gmo:NCTC11323_01141 or gmo:NCTC11323_00860 | -
2,5-Diaminopyrimidine Nucleoside Triphosphate Mutase | 2,5-Diaminopyrimidine nucleoside triphosphate ⇌ 2,5-Diamino-6-(5'-triphosphoryl-3',4'-trihydroxy-2'-oxopentyl)- amino-4-oxopyrimidine | cytosol | 3.5.4.16 | gmo:NCTC11323_01141 or gmo:NCTC11323_00860 | -
2-Amino-4-Hydroxy-6-(Erythro-1,2,3-Trihydroxypropyl) Dihydropteridine Triphosphate Hydrolase | 2,5-Diamino-6-(5'-triphosphoryl-3',4'-trihydroxy-2'-oxopentyl)- amino-4-oxopyrimidine → 7,8-Dihydroneopterin 3'-triphosphate + H2O | cytosol | 3.5.4.16 | gmo:NCTC11323_01141 or gmo:NCTC11323_00860 | -
2-Amino-4-Hydroxy-6-(Erythro-1,2,3-Trihydroxypropyl) Dihydropteridine Triphosphate Phosphohydrolase (Alkaline Optimum) | 3 H2O + 7,8-Dihydroneopterin 3'-triphosphate → 3 Phosphate + 2 H+ + Dihydroneopterin | cytosol | 3.1.3.1 | llm:llmg_1854 | -
Dihydroneopterin Aldolase | Dihydroneopterin ⇌ Glycolaldehyde + 6-hydroxymethyl dihydropterin | cytosol | 4.1.2.25 | gmo:NCTC11323_00384 | -
2-Amino-4-hydroxy-6-hydroxymethyl-7,8-dihydropteridine:4- | 6-hydroxymethyl dihydropterin + ABEE ⇌ H2O + Dihydropteroate | cytosol | 2.5.1.15 | gmo:NCTC11323_01538 | -
7,8-dihydrofolate synthetase | ATP + L-Glutamate + Dihydropteroate → ADP + Phosphate + H+ + Dihydrofolate | cytosol | 6.3.2.12, 6.3.2.17 | gmo:NCTC11323_01540 | -
2-amino-4-hydroxy-6-hydroxymethyldihydropteridine diphosphokinase | ATP + 6-hydroxymethyl dihydropterin ⇌ AMP + 2 H+ + 2-Amino-4-hydroxy-6-hydroxymethyl-7-8-dihydropteridinediphosphate | cytosol | 2.7.6.3 | gmo:NCTC11323_00385 | -
(2-amino-4-hydroxy-7,8-dihydropteridin-6-yl)methyl-diphosphate:4-aminobenzoate 2-amino-4-hydroxydihydropteridine-6-methenyltransferase | ABEE + 2-Amino-4-hydroxy-6-hydroxymethyl-7-8-dihydropteridinediphosphate → Dihydropteroate + PPi | cytosol | 2.5.1.15 | gmo:NCTC11323_01538 | -
Molybdenum Cofactor Biosynthesis Protein 1 | H2O + GTP → 8-amino-2,12,12-trihydroxy-4,4a,5a,6,9,10,11,11a,12,12a-decahydro-[1,3,2]dioxaphosphinino[4',5':5,6]pyrano[3,2-g]pteridine 2-oxide + PPi + H+ | cytosol | 4.1.99.18 | kpf:IX53_07180 | -